One subsystem of Lactobacillus rhamnosus 2166 (Tjmoutinho/Lactobacillus), a genome-scale metabolic model of Lacticaseibacillus rhamnosus: 12 reactions and 17 genes.
The model file names no subsystems; reactions are grouped by the subsystem or pathway that their identifiers have in BiGG, VMH, KEGG or MetaCyc, so a group may be only a fragment of its pathway.

reaction | equation | compartment | EC | gene rule | PMID
Succinate-semialdehyde:NADP+ oxidoreductase | H2O + NADP + 4-Oxobutanoate -> NADPH + Succinate + 2 H+ | cytosol | 1.2.1.16, 1.2.1.79 | 1381116_._3_._peg_._2826 | -
N-Acetyl-L-aspartate amidohydrolase | H2O + N-Acetyl-L-aspartate <-> Acetate + L-Aspartate | cytosol | 3.5.1.15 | 1381116_._3_._peg_._2260 | -
L-Aspartate:2-oxoglutarate aminotransferase | 2-Oxoglutarate + L-Aspartate <-> L-Glutamate + Oxaloacetate | cytosol | 2.6.1.1 | 1381116_._3_._peg_._2169 or 1381116_._3_._peg_._2170 or 1381116_._3_._peg_._2490 | -
L-Glutamate:ammonia ligase (ADP-forming) | ATP + NH3 + L-Glutamate -> ADP + Phosphate + L-Glutamine + H+ | cytosol | 6.3.1.2 | 1381116_._3_._peg_._3132 | -
L-Glutamate:NADP+ oxidoreductase (transaminating) | NADP + 2 L-Glutamate <-> NADPH + 2-Oxoglutarate + L-Glutamine + H+ | cytosol | 1.4.1.13 | (1381116_._3_._peg_._2445 or 1381116_._3_._peg_._2446) and (1381116_._3_._peg_._2447 or 1381116_._3_._peg_._2448) | -
L-Glutamate:NADP+ oxidoreductase (deaminating) | H2O + NADP + L-Glutamate <-> NADPH + NH3 + 2-Oxoglutarate + H+ | cytosol | 1.4.1.3, 1.4.1.4 | 1381116_._3_._peg_._731 | -
L-Citrulline:L-aspartate ligase (AMP-forming) | ATP + L-Aspartate + Citrulline <-> PPi + AMP + 2 H+ + L-Argininosuccinate | cytosol | 6.3.4.5 | 1381116_._3_._peg_._1371 | -
2-(Nomega-L-arginino)succinate arginine-lyase (fumarate-forming) | L-Argininosuccinate <-> L-Arginine + Fumarate | cytosol | 4.3.2.1 | 1381116_._3_._peg_._1370 | -
L-Aspartate ammonia-lyase | L-Aspartate <-> NH3 + Fumarate | cytosol | 3.5.1.38, 4.3.1.1 | 1381116_._3_._peg_._3492 | -
Succinate-semialdehyde:NAD+ oxidoreductase | H2O + NAD + 4-Oxobutanoate -> NADH + Succinate + 2 H+ | cytosol | 1.2.1.16, 1.2.1.24 | 1381116_._3_._peg_._2826 | -
Carbon-dioxide:ammonia ligase (ADP-forming,carbamate-phosphorylating) | H2O + 2 ATP + CO2 + NH3 <-> 2 ADP + Phosphate + 3 H+ + Carbamoylphosphate | cytosol | 6.3.4.16, 6.3.4.16- | 1381116_._3_._peg_._3578 | -
L-Asparagine amidohydrolase | H2O + L-Asparagine -> NH3 + L-Aspartate | cytosol | 3.5.1.1, 3.5.1.38 | 1381116_._3_._peg_._465 or 1381116_._3_._peg_._466 | -

Genes: 1381116_._3_._peg_._2826, 1381116_._3_._peg_._1370, 1381116_._3_._peg_._2260, 1381116_._3_._peg_._3132, 1381116_._3_._peg_._3578, 1381116_._3_._peg_._731, 1381116_._3_._peg_._2169, 1381116_._3_._peg_._2170, 1381116_._3_._peg_._2490, 1381116_._3_._peg_._1371, 1381116_._3_._peg_._2445, 1381116_._3_._peg_._2446, 1381116_._3_._peg_._2447, 1381116_._3_._peg_._2448, 1381116_._3_._peg_._465, 1381116_._3_._peg_._466, 1381116_._3_._peg_._3492

Subsystem: Alanine, aspartate and glutamate metabolism